1-butanol autotrophic biosynthesis (engineered) in an organism or community that the file does not name
Subsystem of Model Exported from COBRA Toolbox (sybirg/S12_gem), a genome-scale metabolic model of an organism or community that the file does not name. It holds 5 reactions and 7 genes.

1. 2,3-bisphosphoglycerate-independent phosphoglycerate mutase;2,3-bisphosphoglycerate-dependent phosphoglycerate mutase;cofactor-independent phosphoglycerate mutase
   2-phospho-D-glycerate <=> 3-phospho-D-glycerate  (unknownCompartment1)
   Genes: RPPX_RS11245

2. phosphoglycerate kinase;3-phosphoglycerate kinase
   ATP + 3-phospho-D-glycerate <=> ADP + 3-phospho-D-glyceroyl-phosphate  (unknownCompartment1)
   Genes: RPPX_RS11705

3. enolase;phosphoglycerate enolase;phosphopyruvate hydratase
   2-phospho-D-glycerate <=> phosphoenolpyruvate + H2O  (unknownCompartment1)
   Genes: RPPX_RS15495

4. pyruvate kinase
   ADP + phosphoenolpyruvate + H+ => ATP + pyruvate  (unknownCompartment1)
   Genes: RPPX_RS01615 or RPPX_RS14525

5. pyruvate dehydrogenase
   coenzyme A + NAD+ + pyruvate => acetyl-CoA + CO2 + NADH  (unknownCompartment1)
   Genes: RPPX_RS01055 or RPPX_RS07580